One subsystem of ecModel_batch (SysBioChalmers/EnzymeConstrained_humanModels), a genome-scale metabolic model of Homo sapiens: 1018 reactions and 127 genes (part 3 of 5).

427. (reversible) (No11)
   2.8935e-08 prot_Q03013 [extracellular] + pmet_HMR_1119_REV [cytosol] → 12-keto-LTB4 [cytosol] + GSH [cytosol]
   Genes: GSTM4

428. (reversible) (No12)
   2.8935e-08 prot_O15217 [extracellular] + pmet_HMR_1119_REV [cytosol] → 12-keto-LTB4 [cytosol] + GSH [cytosol]
   Genes: GSTA4

429. (reversible) (No13)
   2.8935e-08 prot_Q9Y2Q3 [extracellular] + pmet_HMR_1119_REV [cytosol] → 12-keto-LTB4 [cytosol] + GSH [cytosol]
   Genes: GSTK1

430. (reversible) (No14)
   2.8935e-08 prot_P28161 [extracellular] + pmet_HMR_1119_REV [cytosol] → 12-keto-LTB4 [cytosol] + GSH [cytosol]
   Genes: GSTM2

431. (reversible) (arm)
   12-oxo-c-LTB3 + H+ + NADPH → pmet_HMR_1123_REV  (cytosol)
   Genes: DHRS4 or CBR1 or CBR3

432. (reversible) (No1)
   1.5518e-06 prot_Q9BTZ2 [extracellular] + pmet_HMR_1123_REV [cytosol] → 10,11-dihydro-12R-hydroxy-LTC4 [cytosol] + NADP+ [cytosol]
   Genes: DHRS4

433. (arm)
   10,11-dihydro-12R-hydroxy-LTC4 + NADP+ → pmet_HMR_1123  (cytosol)
   Genes: DHRS4 or CBR1 or CBR3

434. (No1)
   1.1431e-06 prot_Q9BTZ2 [extracellular] + pmet_HMR_1123 [cytosol] → 12-oxo-c-LTB3 [cytosol] + H+ [cytosol] + NADPH [cytosol]
   Genes: DHRS4

435. (No2)
   1.1431e-06 prot_P16152 [extracellular] + pmet_HMR_1123 [cytosol] → 12-oxo-c-LTB3 [cytosol] + H+ [cytosol] + NADPH [cytosol]
   Genes: CBR1

436. (No3)
   1.1431e-06 prot_O75828 [extracellular] + pmet_HMR_1123 [cytosol] → 12-oxo-c-LTB3 [cytosol] + H+ [cytosol] + NADPH [cytosol]
   Genes: CBR3

437. (reversible) (No2)
   1.5518e-06 prot_P16152 [extracellular] + pmet_HMR_1123_REV [cytosol] → 10,11-dihydro-12R-hydroxy-LTC4 [cytosol] + NADP+ [cytosol]
   Genes: CBR1

438. (reversible) (No3)
   1.5518e-06 prot_O75828 [extracellular] + pmet_HMR_1123_REV [cytosol] → 10,11-dihydro-12R-hydroxy-LTC4 [cytosol] + NADP+ [cytosol]
   Genes: CBR3

439. (No2)
   2.0276e-07 prot_P09211 [extracellular] + pmet_HMR_1119 [cytosol] → 12-oxo-c-LTB3 [cytosol]
   Genes: GSTP1

440. (No3)
   2.0276e-07 prot_Q99735 [extracellular] + pmet_HMR_1119 [cytosol] → 12-oxo-c-LTB3 [cytosol]
   Genes: MGST2

441. (No4)
   2.0276e-07 prot_O43708 [extracellular] + pmet_HMR_1119 [cytosol] → 12-oxo-c-LTB3 [cytosol]
   Genes: GSTZ1

442. (No5)
   2.0276e-07 prot_P0CG30 [extracellular] + pmet_HMR_1119 [cytosol] → 12-oxo-c-LTB3 [cytosol]
   Genes: GSTT2B

443. (No6)
   2.0276e-07 prot_P09488 [extracellular] + pmet_HMR_1119 [cytosol] → 12-oxo-c-LTB3 [cytosol]
   Genes: GSTM1

444. (No7)
   2.0276e-07 prot_P21266 [extracellular] + pmet_HMR_1119 [cytosol] → 12-oxo-c-LTB3 [cytosol]
   Genes: GSTM3

445. (No8)
   2.0276e-07 prot_O14880 [extracellular] + pmet_HMR_1119 [cytosol] → 12-oxo-c-LTB3 [cytosol]
   Genes: MGST3

446. (No9)
   3.7037e-06 prot_O14684 [extracellular] + pmet_HMR_1119 [cytosol] → 12-oxo-c-LTB3 [cytosol]
   Genes: PTGES

447. (No10)
   2.0276e-07 prot_P78417 [extracellular] + pmet_HMR_1119 [cytosol] → 12-oxo-c-LTB3 [cytosol]
   Genes: GSTO1

448. (No11)
   2.0276e-07 prot_Q03013 [extracellular] + pmet_HMR_1119 [cytosol] → 12-oxo-c-LTB3 [cytosol]
   Genes: GSTM4

449. (No12)
   2.0276e-07 prot_O15217 [extracellular] + pmet_HMR_1119 [cytosol] → 12-oxo-c-LTB3 [cytosol]
   Genes: GSTA4

450. (No13)
   2.0276e-07 prot_Q9Y2Q3 [extracellular] + pmet_HMR_1119 [cytosol] → 12-oxo-c-LTB3 [cytosol]
   Genes: GSTK1

451. (No14)
   2.0276e-07 prot_P28161 [extracellular] + pmet_HMR_1119 [cytosol] → 12-oxo-c-LTB3 [cytosol]
   Genes: GSTM2

452. (No2)
   1.1292e-06 prot_P16152 [extracellular] + pmet_HMR_1100 [cytosol] → 12-keto-LTB4 [cytosol] + H+ [cytosol] + NADH [cytosol]
   Genes: CBR1

453. (No3)
   1.1292e-06 prot_O75828 [extracellular] + pmet_HMR_1100 [cytosol] → 12-keto-LTB4 [cytosol] + H+ [cytosol] + NADH [cytosol]
   Genes: CBR3

454. (No2)
   pmet_HMR_1080 [cytosol] + 1.8643e-05 prot_Q9H4A4 [extracellular] → leukotriene B4 [cytosol]
   Genes: RNPEP

455. (arm)
   CoA + H+ + N-acetyl-LTE4 → pmet_HMR_1088  (cytosol)
   Genes: ZDHHC6 or HHAT or LPCAT2 or NAT14 or SH3GLB1 or ZDHHC8 or PNPLA3 or NAA10 or PORCN or PLA2G15 or ZDHHC2 or YKT6 or NAT9 or NAA40 or LPCAT3 or NAA50 or NAA60 or LPGAT1 or MBOAT7 or PLAAT2 or NAT10 or ZDHHC4 or ESCO1 or MBOAT2 or LIPT1 or LPCAT1 or ZDHHC7 or ZDHHC5 or ZDHHC1 or ZDHHC12 or ZDHHC3 or ZDHHC16 or ESCO2 or MBOAT1 or LCLAT1 or NAA20 or ZDHHC24 or ZDHHC14 or LPCAT4 or ZDHHC13 or ZDHHC20 or ZDHHC23 or ZDHHC17 or ZDHHC9 or ZDHHC11 or ZDHHC18 or NAA80

456. (No1)
   pmet_HMR_1088 [cytosol] + 9.4162e-06 prot_Q9H6R6 [extracellular] → acetyl-CoA [cytosol] + leukotriene E4 [cytosol]
   Genes: ZDHHC6

457. (reversible) (arm)
   acetyl-CoA + leukotriene E4 → pmet_HMR_1088_REV  (cytosol)
   Genes: ZDHHC6 or HHAT or LPCAT2 or NAT14 or SH3GLB1 or ZDHHC8 or PNPLA3 or NAA10 or PORCN or PLA2G15 or ZDHHC2 or YKT6 or NAT9 or NAA40 or LPCAT3 or NAA50 or NAA60 or LPGAT1 or MBOAT7 or PLAAT2 or NAT10 or ZDHHC4 or ESCO1 or MBOAT2 or LIPT1 or LPCAT1 or ZDHHC7 or ZDHHC5 or ZDHHC1 or ZDHHC12 or ZDHHC3 or ZDHHC16 or ESCO2 or MBOAT1 or LCLAT1 or NAA20 or ZDHHC24 or ZDHHC14 or LPCAT4 or ZDHHC13 or ZDHHC20 or ZDHHC23 or ZDHHC17 or ZDHHC9 or ZDHHC11 or ZDHHC18 or NAA80

458. (reversible) (No1)
   7.215e-06 prot_Q9H6R6 [extracellular] + pmet_HMR_1088_REV [cytosol] → CoA [cytosol] + H+ [cytosol] + N-acetyl-LTE4 [cytosol]
   Genes: ZDHHC6

459. (reversible) (No2)
   7.215e-06 prot_Q5VTY9 [extracellular] + pmet_HMR_1088_REV [cytosol] → CoA [cytosol] + H+ [cytosol] + N-acetyl-LTE4 [cytosol]
   Genes: HHAT

460. (reversible) (No3)
   0.00038389 prot_Q7L5N7 [extracellular] + pmet_HMR_1088_REV [cytosol] → CoA [cytosol] + H+ [cytosol] + N-acetyl-LTE4 [cytosol]
   Genes: LPCAT2

461. (reversible) (No4)
   7.215e-06 prot_Q8WUY8 [extracellular] + pmet_HMR_1088_REV [cytosol] → CoA [cytosol] + H+ [cytosol] + N-acetyl-LTE4 [cytosol]
   Genes: NAT14

462. (reversible) (No5)
   7.215e-06 prot_Q9Y371 [extracellular] + pmet_HMR_1088_REV [cytosol] → CoA [cytosol] + H+ [cytosol] + N-acetyl-LTE4 [cytosol]
   Genes: SH3GLB1

463. (reversible) (No6)
   7.215e-06 prot_Q9ULC8 [extracellular] + pmet_HMR_1088_REV [cytosol] → CoA [cytosol] + H+ [cytosol] + N-acetyl-LTE4 [cytosol]
   Genes: ZDHHC8

464. (reversible) (No7)
   3.1095e-08 prot_Q9NST1 [extracellular] + pmet_HMR_1088_REV [cytosol] → CoA [cytosol] + H+ [cytosol] + N-acetyl-LTE4 [cytosol]
   Genes: PNPLA3

465. (reversible) (No8)
   9.2593e-05 prot_P41227 [extracellular] + pmet_HMR_1088_REV [cytosol] → CoA [cytosol] + H+ [cytosol] + N-acetyl-LTE4 [cytosol]
   Genes: NAA10

466. (reversible) (No9)
   7.215e-06 prot_Q9H237 [extracellular] + pmet_HMR_1088_REV [cytosol] → CoA [cytosol] + H+ [cytosol] + N-acetyl-LTE4 [cytosol]
   Genes: PORCN

467. (reversible) (No10)
   7.215e-06 prot_Q8NCC3 [extracellular] + pmet_HMR_1088_REV [cytosol] → CoA [cytosol] + H+ [cytosol] + N-acetyl-LTE4 [cytosol]
   Genes: PLA2G15

468. (reversible) (No11)
   7.215e-06 prot_Q9UIJ5 [extracellular] + pmet_HMR_1088_REV [cytosol] → CoA [cytosol] + H+ [cytosol] + N-acetyl-LTE4 [cytosol]
   Genes: ZDHHC2

469. (reversible) (No12)
   7.215e-06 prot_O15498 [extracellular] + pmet_HMR_1088_REV [cytosol] → CoA [cytosol] + H+ [cytosol] + N-acetyl-LTE4 [cytosol]
   Genes: YKT6

470. (reversible) (No13)
   7.215e-06 prot_Q9BTE0 [extracellular] + pmet_HMR_1088_REV [cytosol] → CoA [cytosol] + H+ [cytosol] + N-acetyl-LTE4 [cytosol]
   Genes: NAT9

471. (reversible) (No14)
   7.215e-06 prot_Q86UY6 [extracellular] + pmet_HMR_1088_REV [cytosol] → CoA [cytosol] + H+ [cytosol] + N-acetyl-LTE4 [cytosol]
   Genes: NAA40

472. (reversible) (No15)
   0.00038389 prot_Q6P1A2 [extracellular] + pmet_HMR_1088_REV [cytosol] → CoA [cytosol] + H+ [cytosol] + N-acetyl-LTE4 [cytosol]
   Genes: LPCAT3

473. (reversible) (No16)
   0.0015432 prot_Q9GZZ1 [extracellular] + pmet_HMR_1088_REV [cytosol] → CoA [cytosol] + H+ [cytosol] + N-acetyl-LTE4 [cytosol]
   Genes: NAA50

474. (reversible) (No17)
   7.215e-06 prot_Q9H7X0 [extracellular] + pmet_HMR_1088_REV [cytosol] → CoA [cytosol] + H+ [cytosol] + N-acetyl-LTE4 [cytosol]
   Genes: NAA60

475. (reversible) (No18)
   7.215e-06 prot_Q92604 [extracellular] + pmet_HMR_1088_REV [cytosol] → CoA [cytosol] + H+ [cytosol] + N-acetyl-LTE4 [cytosol]
   Genes: LPGAT1

476. (reversible) (No19)
   7.215e-06 prot_Q96N66 [extracellular] + pmet_HMR_1088_REV [cytosol] → CoA [cytosol] + H+ [cytosol] + N-acetyl-LTE4 [cytosol]
   Genes: MBOAT7

477. (reversible) (No20)
   7.215e-06 prot_Q9NWW9 [extracellular] + pmet_HMR_1088_REV [cytosol] → CoA [cytosol] + H+ [cytosol] + N-acetyl-LTE4 [cytosol]
   Genes: PLAAT2

478. (reversible) (No21)
   7.215e-06 prot_Q9H0A0 [extracellular] + pmet_HMR_1088_REV [cytosol] → CoA [cytosol] + H+ [cytosol] + N-acetyl-LTE4 [cytosol]
   Genes: NAT10

479. (reversible) (No22)
   7.215e-06 prot_Q9NPG8 [extracellular] + pmet_HMR_1088_REV [cytosol] → CoA [cytosol] + H+ [cytosol] + N-acetyl-LTE4 [cytosol]
   Genes: ZDHHC4

480. (reversible) (No23)
   7.215e-06 prot_Q5FWF5 [extracellular] + pmet_HMR_1088_REV [cytosol] → CoA [cytosol] + H+ [cytosol] + N-acetyl-LTE4 [cytosol]
   Genes: ESCO1

481. (reversible) (No24)
   7.215e-06 prot_Q6ZWT7 [extracellular] + pmet_HMR_1088_REV [cytosol] → CoA [cytosol] + H+ [cytosol] + N-acetyl-LTE4 [cytosol]
   Genes: MBOAT2

482. (reversible) (No25)
   7.215e-06 prot_Q9Y234 [extracellular] + pmet_HMR_1088_REV [cytosol] → CoA [cytosol] + H+ [cytosol] + N-acetyl-LTE4 [cytosol]
   Genes: LIPT1

483. (reversible) (No26)
   0.00038389 prot_Q8NF37 [extracellular] + pmet_HMR_1088_REV [cytosol] → CoA [cytosol] + H+ [cytosol] + N-acetyl-LTE4 [cytosol]
   Genes: LPCAT1

484. (reversible) (No27)
   7.215e-06 prot_Q9NXF8 [extracellular] + pmet_HMR_1088_REV [cytosol] → CoA [cytosol] + H+ [cytosol] + N-acetyl-LTE4 [cytosol]
   Genes: ZDHHC7

485. (reversible) (No28)
   7.215e-06 prot_Q9C0B5 [extracellular] + pmet_HMR_1088_REV [cytosol] → CoA [cytosol] + H+ [cytosol] + N-acetyl-LTE4 [cytosol]
   Genes: ZDHHC5

486. (reversible) (No29)
   7.215e-06 prot_Q8WTX9 [extracellular] + pmet_HMR_1088_REV [cytosol] → CoA [cytosol] + H+ [cytosol] + N-acetyl-LTE4 [cytosol]
   Genes: ZDHHC1

487. (reversible) (No30)
   7.215e-06 prot_Q96GR4 [extracellular] + pmet_HMR_1088_REV [cytosol] → CoA [cytosol] + H+ [cytosol] + N-acetyl-LTE4 [cytosol]
   Genes: ZDHHC12

488. (reversible) (No31)
   7.215e-06 prot_Q9NYG2 [extracellular] + pmet_HMR_1088_REV [cytosol] → CoA [cytosol] + H+ [cytosol] + N-acetyl-LTE4 [cytosol]
   Genes: ZDHHC3

489. (reversible) (No32)
   7.215e-06 prot_Q969W1 [extracellular] + pmet_HMR_1088_REV [cytosol] → CoA [cytosol] + H+ [cytosol] + N-acetyl-LTE4 [cytosol]
   Genes: ZDHHC16

490. (reversible) (No33)
   7.215e-06 prot_Q56NI9 [extracellular] + pmet_HMR_1088_REV [cytosol] → CoA [cytosol] + H+ [cytosol] + N-acetyl-LTE4 [cytosol]
   Genes: ESCO2

491. (reversible) (No34)
   7.215e-06 prot_Q6ZNC8 [extracellular] + pmet_HMR_1088_REV [cytosol] → CoA [cytosol] + H+ [cytosol] + N-acetyl-LTE4 [cytosol]
   Genes: MBOAT1

492. (reversible) (No35)
   7.215e-06 prot_Q6UWP7 [extracellular] + pmet_HMR_1088_REV [cytosol] → CoA [cytosol] + H+ [cytosol] + N-acetyl-LTE4 [cytosol]
   Genes: LCLAT1

493. (reversible) (No36)
   0.0015432 prot_P61599 [extracellular] + pmet_HMR_1088_REV [cytosol] → CoA [cytosol] + H+ [cytosol] + N-acetyl-LTE4 [cytosol]
   Genes: NAA20

494. (reversible) (No37)
   7.215e-06 prot_Q6UX98 [extracellular] + pmet_HMR_1088_REV [cytosol] → CoA [cytosol] + H+ [cytosol] + N-acetyl-LTE4 [cytosol]
   Genes: ZDHHC24

495. (reversible) (No38)
   7.215e-06 prot_Q8IZN3 [extracellular] + pmet_HMR_1088_REV [cytosol] → CoA [cytosol] + H+ [cytosol] + N-acetyl-LTE4 [cytosol]
   Genes: ZDHHC14

496. (reversible) (No39)
   0.00038389 prot_Q643R3 [extracellular] + pmet_HMR_1088_REV [cytosol] → CoA [cytosol] + H+ [cytosol] + N-acetyl-LTE4 [cytosol]
   Genes: LPCAT4

497. (reversible) (No40)
   7.215e-06 prot_Q8IUH4 [extracellular] + pmet_HMR_1088_REV [cytosol] → CoA [cytosol] + H+ [cytosol] + N-acetyl-LTE4 [cytosol]
   Genes: ZDHHC13

498. (reversible) (No41)
   7.215e-06 prot_Q5W0Z9 [extracellular] + pmet_HMR_1088_REV [cytosol] → CoA [cytosol] + H+ [cytosol] + N-acetyl-LTE4 [cytosol]
   Genes: ZDHHC20

499. (reversible) (No42)
   7.215e-06 prot_Q8IYP9 [extracellular] + pmet_HMR_1088_REV [cytosol] → CoA [cytosol] + H+ [cytosol] + N-acetyl-LTE4 [cytosol]
   Genes: ZDHHC23

500. (reversible) (No43)
   7.215e-06 prot_Q8IUH5 [extracellular] + pmet_HMR_1088_REV [cytosol] → CoA [cytosol] + H+ [cytosol] + N-acetyl-LTE4 [cytosol]
   Genes: ZDHHC17

501. (reversible) (No44)
   7.215e-06 prot_Q9Y397 [extracellular] + pmet_HMR_1088_REV [cytosol] → CoA [cytosol] + H+ [cytosol] + N-acetyl-LTE4 [cytosol]
   Genes: ZDHHC9

502. (reversible) (No45)
   7.215e-06 prot_Q9H8X9 [extracellular] + pmet_HMR_1088_REV [cytosol] → CoA [cytosol] + H+ [cytosol] + N-acetyl-LTE4 [cytosol]
   Genes: ZDHHC11

503. (reversible) (No46)
   7.215e-06 prot_Q9NUE0 [extracellular] + pmet_HMR_1088_REV [cytosol] → CoA [cytosol] + H+ [cytosol] + N-acetyl-LTE4 [cytosol]
   Genes: ZDHHC18

504. (reversible) (No47)
   7.215e-06 prot_Q93015 [extracellular] + pmet_HMR_1088_REV [cytosol] → CoA [cytosol] + H+ [cytosol] + N-acetyl-LTE4 [cytosol]
   Genes: NAA80

505. (No2)
   pmet_HMR_1088 [cytosol] + 9.4162e-06 prot_Q5VTY9 [extracellular] → acetyl-CoA [cytosol] + leukotriene E4 [cytosol]
   Genes: HHAT

506. (No3)
   pmet_HMR_1088 [cytosol] + 0.00038389 prot_Q7L5N7 [extracellular] → acetyl-CoA [cytosol] + leukotriene E4 [cytosol]
   Genes: LPCAT2

507. (No4)
   pmet_HMR_1088 [cytosol] + 9.4162e-06 prot_Q8WUY8 [extracellular] → acetyl-CoA [cytosol] + leukotriene E4 [cytosol]
   Genes: NAT14

508. (No5)
   pmet_HMR_1088 [cytosol] + 4.2735e-08 prot_Q9Y371 [extracellular] → acetyl-CoA [cytosol] + leukotriene E4 [cytosol]
   Genes: SH3GLB1

509. (No6)
   pmet_HMR_1088 [cytosol] + 9.4162e-06 prot_Q9ULC8 [extracellular] → acetyl-CoA [cytosol] + leukotriene E4 [cytosol]
   Genes: ZDHHC8

510. (No7)
   pmet_HMR_1088 [cytosol] + 3.1095e-08 prot_Q9NST1 [extracellular] → acetyl-CoA [cytosol] + leukotriene E4 [cytosol]
   Genes: PNPLA3

511. (No8)
   pmet_HMR_1088 [cytosol] + 9.2593e-05 prot_P41227 [extracellular] → acetyl-CoA [cytosol] + leukotriene E4 [cytosol]
   Genes: NAA10

512. (No9)
   pmet_HMR_1088 [cytosol] + 9.4162e-06 prot_Q9H237 [extracellular] → acetyl-CoA [cytosol] + leukotriene E4 [cytosol]
   Genes: PORCN

513. (No10)
   pmet_HMR_1088 [cytosol] + 9.4162e-06 prot_Q8NCC3 [extracellular] → acetyl-CoA [cytosol] + leukotriene E4 [cytosol]
   Genes: PLA2G15

514. (No11)
   pmet_HMR_1088 [cytosol] + 9.4162e-06 prot_Q9UIJ5 [extracellular] → acetyl-CoA [cytosol] + leukotriene E4 [cytosol]
   Genes: ZDHHC2

515. (No12)
   pmet_HMR_1088 [cytosol] + 9.4162e-06 prot_O15498 [extracellular] → acetyl-CoA [cytosol] + leukotriene E4 [cytosol]
   Genes: YKT6

516. (No13)
   pmet_HMR_1088 [cytosol] + 9.4162e-06 prot_Q9BTE0 [extracellular] → acetyl-CoA [cytosol] + leukotriene E4 [cytosol]
   Genes: NAT9

517. (No14)
   pmet_HMR_1088 [cytosol] + 9.4162e-06 prot_Q86UY6 [extracellular] → acetyl-CoA [cytosol] + leukotriene E4 [cytosol]
   Genes: NAA40

518. (No15)
   pmet_HMR_1088 [cytosol] + 0.00038389 prot_Q6P1A2 [extracellular] → acetyl-CoA [cytosol] + leukotriene E4 [cytosol]
   Genes: LPCAT3

519. (No16)
   pmet_HMR_1088 [cytosol] + 0.0015432 prot_Q9GZZ1 [extracellular] → acetyl-CoA [cytosol] + leukotriene E4 [cytosol]
   Genes: NAA50

520. (No17)
   pmet_HMR_1088 [cytosol] + 6.4901e-05 prot_Q9H7X0 [extracellular] → acetyl-CoA [cytosol] + leukotriene E4 [cytosol]
   Genes: NAA60

521. (No18)
   pmet_HMR_1088 [cytosol] + 9.4162e-06 prot_Q92604 [extracellular] → acetyl-CoA [cytosol] + leukotriene E4 [cytosol]
   Genes: LPGAT1

522. (No19)
   pmet_HMR_1088 [cytosol] + 9.4162e-06 prot_Q96N66 [extracellular] → acetyl-CoA [cytosol] + leukotriene E4 [cytosol]
   Genes: MBOAT7

523. (No20)
   pmet_HMR_1088 [cytosol] + 9.4162e-06 prot_Q9NWW9 [extracellular] → acetyl-CoA [cytosol] + leukotriene E4 [cytosol]
   Genes: PLAAT2

524. (No21)
   pmet_HMR_1088 [cytosol] + 9.4162e-06 prot_Q9H0A0 [extracellular] → acetyl-CoA [cytosol] + leukotriene E4 [cytosol]
   Genes: NAT10

525. (No22)
   pmet_HMR_1088 [cytosol] + 9.4162e-06 prot_Q9NPG8 [extracellular] → acetyl-CoA [cytosol] + leukotriene E4 [cytosol]
   Genes: ZDHHC4

526. (No23)
   pmet_HMR_1088 [cytosol] + 9.4162e-06 prot_Q5FWF5 [extracellular] → acetyl-CoA [cytosol] + leukotriene E4 [cytosol]
   Genes: ESCO1

527. (No24)
   pmet_HMR_1088 [cytosol] + 9.4162e-06 prot_Q6ZWT7 [extracellular] → acetyl-CoA [cytosol] + leukotriene E4 [cytosol]
   Genes: MBOAT2

528. (No25)
   9.4162e-06 prot_Q9Y234 [extracellular] + pmet_HMR_1088 [cytosol] → acetyl-CoA [cytosol] + leukotriene E4 [cytosol]
   Genes: LIPT1

529. (No26)
   pmet_HMR_1088 [cytosol] + 0.00038389 prot_Q8NF37 [extracellular] → acetyl-CoA [cytosol] + leukotriene E4 [cytosol]
   Genes: LPCAT1

530. (No27)
   pmet_HMR_1088 [cytosol] + 9.4162e-06 prot_Q9NXF8 [extracellular] → acetyl-CoA [cytosol] + leukotriene E4 [cytosol]
   Genes: ZDHHC7

531. (No28)
   pmet_HMR_1088 [cytosol] + 9.4162e-06 prot_Q9C0B5 [extracellular] → acetyl-CoA [cytosol] + leukotriene E4 [cytosol]
   Genes: ZDHHC5

532. (No29)
   pmet_HMR_1088 [cytosol] + 9.4162e-06 prot_Q8WTX9 [extracellular] → acetyl-CoA [cytosol] + leukotriene E4 [cytosol]
   Genes: ZDHHC1

533. (No30)
   pmet_HMR_1088 [cytosol] + 9.4162e-06 prot_Q96GR4 [extracellular] → acetyl-CoA [cytosol] + leukotriene E4 [cytosol]
   Genes: ZDHHC12

534. (No31)
   pmet_HMR_1088 [cytosol] + 9.4162e-06 prot_Q9NYG2 [extracellular] → acetyl-CoA [cytosol] + leukotriene E4 [cytosol]
   Genes: ZDHHC3

535. (No32)
   pmet_HMR_1088 [cytosol] + 9.4162e-06 prot_Q969W1 [extracellular] → acetyl-CoA [cytosol] + leukotriene E4 [cytosol]
   Genes: ZDHHC16

536. (No33)
   pmet_HMR_1088 [cytosol] + 9.4162e-06 prot_Q56NI9 [extracellular] → acetyl-CoA [cytosol] + leukotriene E4 [cytosol]
   Genes: ESCO2

537. (No34)
   pmet_HMR_1088 [cytosol] + 9.4162e-06 prot_Q6ZNC8 [extracellular] → acetyl-CoA [cytosol] + leukotriene E4 [cytosol]
   Genes: MBOAT1

538. (No35)
   pmet_HMR_1088 [cytosol] + 9.4162e-06 prot_Q6UWP7 [extracellular] → acetyl-CoA [cytosol] + leukotriene E4 [cytosol]
   Genes: LCLAT1

539. (No36)
   pmet_HMR_1088 [cytosol] + 0.0015432 prot_P61599 [extracellular] → acetyl-CoA [cytosol] + leukotriene E4 [cytosol]
   Genes: NAA20

540. (No37)
   pmet_HMR_1088 [cytosol] + 9.4162e-06 prot_Q6UX98 [extracellular] → acetyl-CoA [cytosol] + leukotriene E4 [cytosol]
   Genes: ZDHHC24

541. (No38)
   pmet_HMR_1088 [cytosol] + 9.4162e-06 prot_Q8IZN3 [extracellular] → acetyl-CoA [cytosol] + leukotriene E4 [cytosol]
   Genes: ZDHHC14

542. (No39)
   pmet_HMR_1088 [cytosol] + 0.00038389 prot_Q643R3 [extracellular] → acetyl-CoA [cytosol] + leukotriene E4 [cytosol]
   Genes: LPCAT4

543. (No40)
   pmet_HMR_1088 [cytosol] + 9.4162e-06 prot_Q8IUH4 [extracellular] → acetyl-CoA [cytosol] + leukotriene E4 [cytosol]
   Genes: ZDHHC13

544. (No41)
   pmet_HMR_1088 [cytosol] + 9.4162e-06 prot_Q5W0Z9 [extracellular] → acetyl-CoA [cytosol] + leukotriene E4 [cytosol]
   Genes: ZDHHC20

545. (No42)
   pmet_HMR_1088 [cytosol] + 9.4162e-06 prot_Q8IYP9 [extracellular] → acetyl-CoA [cytosol] + leukotriene E4 [cytosol]
   Genes: ZDHHC23

546. (No43)
   pmet_HMR_1088 [cytosol] + 9.4162e-06 prot_Q8IUH5 [extracellular] → acetyl-CoA [cytosol] + leukotriene E4 [cytosol]
   Genes: ZDHHC17

547. (No44)
   pmet_HMR_1088 [cytosol] + 9.4162e-06 prot_Q9Y397 [extracellular] → acetyl-CoA [cytosol] + leukotriene E4 [cytosol]
   Genes: ZDHHC9

548. (No45)
   pmet_HMR_1088 [cytosol] + 9.4162e-06 prot_Q9H8X9 [extracellular] → acetyl-CoA [cytosol] + leukotriene E4 [cytosol]
   Genes: ZDHHC11

549. (No46)
   pmet_HMR_1088 [cytosol] + 9.4162e-06 prot_Q9NUE0 [extracellular] → acetyl-CoA [cytosol] + leukotriene E4 [cytosol]
   Genes: ZDHHC18

550. (No47)
   pmet_HMR_1088 [cytosol] + 9.4162e-06 prot_Q93015 [extracellular] → acetyl-CoA [cytosol] + leukotriene E4 [cytosol]
   Genes: NAA80

551. (arm)
   CoA + H+ + N-acetyl-LTE4 → pmet_HMR_1091  (nucleus)
   Genes: ZDHHC6 or HHAT or LPCAT2 or NAT14 or SH3GLB1 or ZDHHC8 or PNPLA3 or NAA10 or PORCN or PLA2G15 or ZDHHC2 or YKT6 or NAT9 or NAA40 or LPCAT3 or NAA50 or NAA60 or LPGAT1 or MBOAT7 or PLAAT2 or NAT10 or ZDHHC4 or ESCO1 or MBOAT2 or LIPT1 or LPCAT1 or ZDHHC7 or ZDHHC5 or ZDHHC1 or ZDHHC12 or ZDHHC3 or ZDHHC16 or ESCO2 or MBOAT1 or LCLAT1 or NAA20 or ZDHHC24 or ZDHHC14 or LPCAT4 or ZDHHC13 or ZDHHC20 or ZDHHC23 or ZDHHC17 or ZDHHC9 or ZDHHC11 or ZDHHC18 or NAA80

552. (No1)
   9.4162e-06 prot_Q9H6R6 [extracellular] + pmet_HMR_1091 [nucleus] → acetyl-CoA [nucleus] + leukotriene E4 [nucleus]
   Genes: ZDHHC6

553. (reversible) (arm)
   acetyl-CoA + leukotriene E4 → pmet_HMR_1091_REV  (nucleus)
   Genes: ZDHHC6 or HHAT or LPCAT2 or NAT14 or SH3GLB1 or ZDHHC8 or PNPLA3 or NAA10 or PORCN or PLA2G15 or ZDHHC2 or YKT6 or NAT9 or NAA40 or LPCAT3 or NAA50 or NAA60 or LPGAT1 or MBOAT7 or PLAAT2 or NAT10 or ZDHHC4 or ESCO1 or MBOAT2 or LIPT1 or LPCAT1 or ZDHHC7 or ZDHHC5 or ZDHHC1 or ZDHHC12 or ZDHHC3 or ZDHHC16 or ESCO2 or MBOAT1 or LCLAT1 or NAA20 or ZDHHC24 or ZDHHC14 or LPCAT4 or ZDHHC13 or ZDHHC20 or ZDHHC23 or ZDHHC17 or ZDHHC9 or ZDHHC11 or ZDHHC18 or NAA80

554. (reversible) (No1)
   7.215e-06 prot_Q9H6R6 [extracellular] + pmet_HMR_1091_REV [nucleus] → CoA [nucleus] + H+ [nucleus] + N-acetyl-LTE4 [nucleus]
   Genes: ZDHHC6

555. (reversible) (No2)
   7.215e-06 prot_Q5VTY9 [extracellular] + pmet_HMR_1091_REV [nucleus] → CoA [nucleus] + H+ [nucleus] + N-acetyl-LTE4 [nucleus]
   Genes: HHAT

556. (reversible) (No3)
   0.00038389 prot_Q7L5N7 [extracellular] + pmet_HMR_1091_REV [nucleus] → CoA [nucleus] + H+ [nucleus] + N-acetyl-LTE4 [nucleus]
   Genes: LPCAT2

557. (reversible) (No4)
   7.215e-06 prot_Q8WUY8 [extracellular] + pmet_HMR_1091_REV [nucleus] → CoA [nucleus] + H+ [nucleus] + N-acetyl-LTE4 [nucleus]
   Genes: NAT14

558. (reversible) (No5)
   7.215e-06 prot_Q9Y371 [extracellular] + pmet_HMR_1091_REV [nucleus] → CoA [nucleus] + H+ [nucleus] + N-acetyl-LTE4 [nucleus]
   Genes: SH3GLB1

559. (reversible) (No6)
   7.215e-06 prot_Q9ULC8 [extracellular] + pmet_HMR_1091_REV [nucleus] → CoA [nucleus] + H+ [nucleus] + N-acetyl-LTE4 [nucleus]
   Genes: ZDHHC8

560. (reversible) (No7)
   3.1095e-08 prot_Q9NST1 [extracellular] + pmet_HMR_1091_REV [nucleus] → CoA [nucleus] + H+ [nucleus] + N-acetyl-LTE4 [nucleus]
   Genes: PNPLA3

561. (reversible) (No8)
   9.2593e-05 prot_P41227 [extracellular] + pmet_HMR_1091_REV [nucleus] → CoA [nucleus] + H+ [nucleus] + N-acetyl-LTE4 [nucleus]
   Genes: NAA10

562. (reversible) (No9)
   7.215e-06 prot_Q9H237 [extracellular] + pmet_HMR_1091_REV [nucleus] → CoA [nucleus] + H+ [nucleus] + N-acetyl-LTE4 [nucleus]
   Genes: PORCN

563. (reversible) (No10)
   7.215e-06 prot_Q8NCC3 [extracellular] + pmet_HMR_1091_REV [nucleus] → CoA [nucleus] + H+ [nucleus] + N-acetyl-LTE4 [nucleus]
   Genes: PLA2G15

564. (reversible) (No11)
   7.215e-06 prot_Q9UIJ5 [extracellular] + pmet_HMR_1091_REV [nucleus] → CoA [nucleus] + H+ [nucleus] + N-acetyl-LTE4 [nucleus]
   Genes: ZDHHC2

565. (reversible) (No12)
   7.215e-06 prot_O15498 [extracellular] + pmet_HMR_1091_REV [nucleus] → CoA [nucleus] + H+ [nucleus] + N-acetyl-LTE4 [nucleus]
   Genes: YKT6

566. (reversible) (No13)
   7.215e-06 prot_Q9BTE0 [extracellular] + pmet_HMR_1091_REV [nucleus] → CoA [nucleus] + H+ [nucleus] + N-acetyl-LTE4 [nucleus]
   Genes: NAT9

567. (reversible) (No14)
   7.215e-06 prot_Q86UY6 [extracellular] + pmet_HMR_1091_REV [nucleus] → CoA [nucleus] + H+ [nucleus] + N-acetyl-LTE4 [nucleus]
   Genes: NAA40

568. (reversible) (No15)
   0.00038389 prot_Q6P1A2 [extracellular] + pmet_HMR_1091_REV [nucleus] → CoA [nucleus] + H+ [nucleus] + N-acetyl-LTE4 [nucleus]
   Genes: LPCAT3

569. (reversible) (No16)
   0.0015432 prot_Q9GZZ1 [extracellular] + pmet_HMR_1091_REV [nucleus] → CoA [nucleus] + H+ [nucleus] + N-acetyl-LTE4 [nucleus]
   Genes: NAA50

570. (reversible) (No17)
   7.215e-06 prot_Q9H7X0 [extracellular] + pmet_HMR_1091_REV [nucleus] → CoA [nucleus] + H+ [nucleus] + N-acetyl-LTE4 [nucleus]
   Genes: NAA60

571. (reversible) (No18)
   7.215e-06 prot_Q92604 [extracellular] + pmet_HMR_1091_REV [nucleus] → CoA [nucleus] + H+ [nucleus] + N-acetyl-LTE4 [nucleus]
   Genes: LPGAT1

572. (reversible) (No19)
   7.215e-06 prot_Q96N66 [extracellular] + pmet_HMR_1091_REV [nucleus] → CoA [nucleus] + H+ [nucleus] + N-acetyl-LTE4 [nucleus]
   Genes: MBOAT7

573. (reversible) (No20)
   7.215e-06 prot_Q9NWW9 [extracellular] + pmet_HMR_1091_REV [nucleus] → CoA [nucleus] + H+ [nucleus] + N-acetyl-LTE4 [nucleus]
   Genes: PLAAT2

574. (reversible) (No21)
   7.215e-06 prot_Q9H0A0 [extracellular] + pmet_HMR_1091_REV [nucleus] → CoA [nucleus] + H+ [nucleus] + N-acetyl-LTE4 [nucleus]
   Genes: NAT10

575. (reversible) (No22)
   7.215e-06 prot_Q9NPG8 [extracellular] + pmet_HMR_1091_REV [nucleus] → CoA [nucleus] + H+ [nucleus] + N-acetyl-LTE4 [nucleus]
   Genes: ZDHHC4

576. (reversible) (No23)
   7.215e-06 prot_Q5FWF5 [extracellular] + pmet_HMR_1091_REV [nucleus] → CoA [nucleus] + H+ [nucleus] + N-acetyl-LTE4 [nucleus]
   Genes: ESCO1

577. (reversible) (No24)
   7.215e-06 prot_Q6ZWT7 [extracellular] + pmet_HMR_1091_REV [nucleus] → CoA [nucleus] + H+ [nucleus] + N-acetyl-LTE4 [nucleus]
   Genes: MBOAT2

578. (reversible) (No25)
   7.215e-06 prot_Q9Y234 [extracellular] + pmet_HMR_1091_REV [nucleus] → CoA [nucleus] + H+ [nucleus] + N-acetyl-LTE4 [nucleus]
   Genes: LIPT1

579. (reversible) (No26)
   0.00038389 prot_Q8NF37 [extracellular] + pmet_HMR_1091_REV [nucleus] → CoA [nucleus] + H+ [nucleus] + N-acetyl-LTE4 [nucleus]
   Genes: LPCAT1

580. (reversible) (No27)
   7.215e-06 prot_Q9NXF8 [extracellular] + pmet_HMR_1091_REV [nucleus] → CoA [nucleus] + H+ [nucleus] + N-acetyl-LTE4 [nucleus]
   Genes: ZDHHC7

581. (reversible) (No28)
   7.215e-06 prot_Q9C0B5 [extracellular] + pmet_HMR_1091_REV [nucleus] → CoA [nucleus] + H+ [nucleus] + N-acetyl-LTE4 [nucleus]
   Genes: ZDHHC5

582. (reversible) (No29)
   7.215e-06 prot_Q8WTX9 [extracellular] + pmet_HMR_1091_REV [nucleus] → CoA [nucleus] + H+ [nucleus] + N-acetyl-LTE4 [nucleus]
   Genes: ZDHHC1

583. (reversible) (No30)
   7.215e-06 prot_Q96GR4 [extracellular] + pmet_HMR_1091_REV [nucleus] → CoA [nucleus] + H+ [nucleus] + N-acetyl-LTE4 [nucleus]
   Genes: ZDHHC12

584. (reversible) (No31)
   7.215e-06 prot_Q9NYG2 [extracellular] + pmet_HMR_1091_REV [nucleus] → CoA [nucleus] + H+ [nucleus] + N-acetyl-LTE4 [nucleus]
   Genes: ZDHHC3

585. (reversible) (No32)
   7.215e-06 prot_Q969W1 [extracellular] + pmet_HMR_1091_REV [nucleus] → CoA [nucleus] + H+ [nucleus] + N-acetyl-LTE4 [nucleus]
   Genes: ZDHHC16

586. (reversible) (No33)
   7.215e-06 prot_Q56NI9 [extracellular] + pmet_HMR_1091_REV [nucleus] → CoA [nucleus] + H+ [nucleus] + N-acetyl-LTE4 [nucleus]
   Genes: ESCO2

587. (reversible) (No34)
   7.215e-06 prot_Q6ZNC8 [extracellular] + pmet_HMR_1091_REV [nucleus] → CoA [nucleus] + H+ [nucleus] + N-acetyl-LTE4 [nucleus]
   Genes: MBOAT1

588. (reversible) (No35)
   7.215e-06 prot_Q6UWP7 [extracellular] + pmet_HMR_1091_REV [nucleus] → CoA [nucleus] + H+ [nucleus] + N-acetyl-LTE4 [nucleus]
   Genes: LCLAT1

589. (reversible) (No36)
   0.0015432 prot_P61599 [extracellular] + pmet_HMR_1091_REV [nucleus] → CoA [nucleus] + H+ [nucleus] + N-acetyl-LTE4 [nucleus]
   Genes: NAA20

590. (reversible) (No37)
   7.215e-06 prot_Q6UX98 [extracellular] + pmet_HMR_1091_REV [nucleus] → CoA [nucleus] + H+ [nucleus] + N-acetyl-LTE4 [nucleus]
   Genes: ZDHHC24

591. (reversible) (No38)
   7.215e-06 prot_Q8IZN3 [extracellular] + pmet_HMR_1091_REV [nucleus] → CoA [nucleus] + H+ [nucleus] + N-acetyl-LTE4 [nucleus]
   Genes: ZDHHC14

592. (reversible) (No39)
   0.00038389 prot_Q643R3 [extracellular] + pmet_HMR_1091_REV [nucleus] → CoA [nucleus] + H+ [nucleus] + N-acetyl-LTE4 [nucleus]
   Genes: LPCAT4

593. (reversible) (No40)
   7.215e-06 prot_Q8IUH4 [extracellular] + pmet_HMR_1091_REV [nucleus] → CoA [nucleus] + H+ [nucleus] + N-acetyl-LTE4 [nucleus]
   Genes: ZDHHC13

594. (reversible) (No41)
   7.215e-06 prot_Q5W0Z9 [extracellular] + pmet_HMR_1091_REV [nucleus] → CoA [nucleus] + H+ [nucleus] + N-acetyl-LTE4 [nucleus]
   Genes: ZDHHC20

595. (reversible) (No42)
   7.215e-06 prot_Q8IYP9 [extracellular] + pmet_HMR_1091_REV [nucleus] → CoA [nucleus] + H+ [nucleus] + N-acetyl-LTE4 [nucleus]
   Genes: ZDHHC23

596. (reversible) (No43)
   7.215e-06 prot_Q8IUH5 [extracellular] + pmet_HMR_1091_REV [nucleus] → CoA [nucleus] + H+ [nucleus] + N-acetyl-LTE4 [nucleus]
   Genes: ZDHHC17

597. (reversible) (No44)
   7.215e-06 prot_Q9Y397 [extracellular] + pmet_HMR_1091_REV [nucleus] → CoA [nucleus] + H+ [nucleus] + N-acetyl-LTE4 [nucleus]
   Genes: ZDHHC9

598. (reversible) (No45)
   7.215e-06 prot_Q9H8X9 [extracellular] + pmet_HMR_1091_REV [nucleus] → CoA [nucleus] + H+ [nucleus] + N-acetyl-LTE4 [nucleus]
   Genes: ZDHHC11

599. (reversible) (No46)
   7.215e-06 prot_Q9NUE0 [extracellular] + pmet_HMR_1091_REV [nucleus] → CoA [nucleus] + H+ [nucleus] + N-acetyl-LTE4 [nucleus]
   Genes: ZDHHC18

600. (reversible) (No47)
   7.215e-06 prot_Q93015 [extracellular] + pmet_HMR_1091_REV [nucleus] → CoA [nucleus] + H+ [nucleus] + N-acetyl-LTE4 [nucleus]
   Genes: NAA80

601. (No2)
   9.4162e-06 prot_Q5VTY9 [extracellular] + pmet_HMR_1091 [nucleus] → acetyl-CoA [nucleus] + leukotriene E4 [nucleus]
   Genes: HHAT

602. (No3)
   0.00038389 prot_Q7L5N7 [extracellular] + pmet_HMR_1091 [nucleus] → acetyl-CoA [nucleus] + leukotriene E4 [nucleus]
   Genes: LPCAT2

603. (No4)
   9.4162e-06 prot_Q8WUY8 [extracellular] + pmet_HMR_1091 [nucleus] → acetyl-CoA [nucleus] + leukotriene E4 [nucleus]
   Genes: NAT14

604. (No5)
   4.2735e-08 prot_Q9Y371 [extracellular] + pmet_HMR_1091 [nucleus] → acetyl-CoA [nucleus] + leukotriene E4 [nucleus]
   Genes: SH3GLB1

605. (No6)
   9.4162e-06 prot_Q9ULC8 [extracellular] + pmet_HMR_1091 [nucleus] → acetyl-CoA [nucleus] + leukotriene E4 [nucleus]
   Genes: ZDHHC8

606. (No7)
   3.1095e-08 prot_Q9NST1 [extracellular] + pmet_HMR_1091 [nucleus] → acetyl-CoA [nucleus] + leukotriene E4 [nucleus]
   Genes: PNPLA3

607. (No8)
   9.2593e-05 prot_P41227 [extracellular] + pmet_HMR_1091 [nucleus] → acetyl-CoA [nucleus] + leukotriene E4 [nucleus]
   Genes: NAA10

608. (No9)
   9.4162e-06 prot_Q9H237 [extracellular] + pmet_HMR_1091 [nucleus] → acetyl-CoA [nucleus] + leukotriene E4 [nucleus]
   Genes: PORCN

609. (No10)
   9.4162e-06 prot_Q8NCC3 [extracellular] + pmet_HMR_1091 [nucleus] → acetyl-CoA [nucleus] + leukotriene E4 [nucleus]
   Genes: PLA2G15

610. (No11)
   9.4162e-06 prot_Q9UIJ5 [extracellular] + pmet_HMR_1091 [nucleus] → acetyl-CoA [nucleus] + leukotriene E4 [nucleus]
   Genes: ZDHHC2

611. (No12)
   9.4162e-06 prot_O15498 [extracellular] + pmet_HMR_1091 [nucleus] → acetyl-CoA [nucleus] + leukotriene E4 [nucleus]
   Genes: YKT6

612. (No13)
   9.4162e-06 prot_Q9BTE0 [extracellular] + pmet_HMR_1091 [nucleus] → acetyl-CoA [nucleus] + leukotriene E4 [nucleus]
   Genes: NAT9

613. (No14)
   9.4162e-06 prot_Q86UY6 [extracellular] + pmet_HMR_1091 [nucleus] → acetyl-CoA [nucleus] + leukotriene E4 [nucleus]
   Genes: NAA40

614. (No15)
   0.00038389 prot_Q6P1A2 [extracellular] + pmet_HMR_1091 [nucleus] → acetyl-CoA [nucleus] + leukotriene E4 [nucleus]
   Genes: LPCAT3

615. (No16)
   0.0015432 prot_Q9GZZ1 [extracellular] + pmet_HMR_1091 [nucleus] → acetyl-CoA [nucleus] + leukotriene E4 [nucleus]
   Genes: NAA50

616. (No17)
   6.4901e-05 prot_Q9H7X0 [extracellular] + pmet_HMR_1091 [nucleus] → acetyl-CoA [nucleus] + leukotriene E4 [nucleus]
   Genes: NAA60

617. (No18)
   9.4162e-06 prot_Q92604 [extracellular] + pmet_HMR_1091 [nucleus] → acetyl-CoA [nucleus] + leukotriene E4 [nucleus]
   Genes: LPGAT1

618. (No19)
   9.4162e-06 prot_Q96N66 [extracellular] + pmet_HMR_1091 [nucleus] → acetyl-CoA [nucleus] + leukotriene E4 [nucleus]
   Genes: MBOAT7

619. (No20)
   9.4162e-06 prot_Q9NWW9 [extracellular] + pmet_HMR_1091 [nucleus] → acetyl-CoA [nucleus] + leukotriene E4 [nucleus]
   Genes: PLAAT2

620. (No21)
   9.4162e-06 prot_Q9H0A0 [extracellular] + pmet_HMR_1091 [nucleus] → acetyl-CoA [nucleus] + leukotriene E4 [nucleus]
   Genes: NAT10

621. (No22)
   9.4162e-06 prot_Q9NPG8 [extracellular] + pmet_HMR_1091 [nucleus] → acetyl-CoA [nucleus] + leukotriene E4 [nucleus]
   Genes: ZDHHC4

622. (No23)
   9.4162e-06 prot_Q5FWF5 [extracellular] + pmet_HMR_1091 [nucleus] → acetyl-CoA [nucleus] + leukotriene E4 [nucleus]
   Genes: ESCO1

623. (No24)
   9.4162e-06 prot_Q6ZWT7 [extracellular] + pmet_HMR_1091 [nucleus] → acetyl-CoA [nucleus] + leukotriene E4 [nucleus]
   Genes: MBOAT2

624. (No25)
   9.4162e-06 prot_Q9Y234 [extracellular] + pmet_HMR_1091 [nucleus] → acetyl-CoA [nucleus] + leukotriene E4 [nucleus]
   Genes: LIPT1

625. (No26)
   0.00038389 prot_Q8NF37 [extracellular] + pmet_HMR_1091 [nucleus] → acetyl-CoA [nucleus] + leukotriene E4 [nucleus]
   Genes: LPCAT1

626. (No27)
   9.4162e-06 prot_Q9NXF8 [extracellular] + pmet_HMR_1091 [nucleus] → acetyl-CoA [nucleus] + leukotriene E4 [nucleus]
   Genes: ZDHHC7

627. (No28)
   9.4162e-06 prot_Q9C0B5 [extracellular] + pmet_HMR_1091 [nucleus] → acetyl-CoA [nucleus] + leukotriene E4 [nucleus]
   Genes: ZDHHC5

628. (No29)
   9.4162e-06 prot_Q8WTX9 [extracellular] + pmet_HMR_1091 [nucleus] → acetyl-CoA [nucleus] + leukotriene E4 [nucleus]
   Genes: ZDHHC1

629. (No30)
   9.4162e-06 prot_Q96GR4 [extracellular] + pmet_HMR_1091 [nucleus] → acetyl-CoA [nucleus] + leukotriene E4 [nucleus]
   Genes: ZDHHC12

630. (No31)
   9.4162e-06 prot_Q9NYG2 [extracellular] + pmet_HMR_1091 [nucleus] → acetyl-CoA [nucleus] + leukotriene E4 [nucleus]
   Genes: ZDHHC3

631. (No32)
   9.4162e-06 prot_Q969W1 [extracellular] + pmet_HMR_1091 [nucleus] → acetyl-CoA [nucleus] + leukotriene E4 [nucleus]
   Genes: ZDHHC16

632. (No33)
   9.4162e-06 prot_Q56NI9 [extracellular] + pmet_HMR_1091 [nucleus] → acetyl-CoA [nucleus] + leukotriene E4 [nucleus]
   Genes: ESCO2

633. (No34)
   9.4162e-06 prot_Q6ZNC8 [extracellular] + pmet_HMR_1091 [nucleus] → acetyl-CoA [nucleus] + leukotriene E4 [nucleus]
   Genes: MBOAT1

634. (No35)
   9.4162e-06 prot_Q6UWP7 [extracellular] + pmet_HMR_1091 [nucleus] → acetyl-CoA [nucleus] + leukotriene E4 [nucleus]
   Genes: LCLAT1

635. (No36)
   0.0015432 prot_P61599 [extracellular] + pmet_HMR_1091 [nucleus] → acetyl-CoA [nucleus] + leukotriene E4 [nucleus]
   Genes: NAA20

636. (No37)
   9.4162e-06 prot_Q6UX98 [extracellular] + pmet_HMR_1091 [nucleus] → acetyl-CoA [nucleus] + leukotriene E4 [nucleus]
   Genes: ZDHHC24

637. (No38)
   9.4162e-06 prot_Q8IZN3 [extracellular] + pmet_HMR_1091 [nucleus] → acetyl-CoA [nucleus] + leukotriene E4 [nucleus]
   Genes: ZDHHC14

638. (No39)
   0.00038389 prot_Q643R3 [extracellular] + pmet_HMR_1091 [nucleus] → acetyl-CoA [nucleus] + leukotriene E4 [nucleus]
   Genes: LPCAT4

639. (No40)
   9.4162e-06 prot_Q8IUH4 [extracellular] + pmet_HMR_1091 [nucleus] → acetyl-CoA [nucleus] + leukotriene E4 [nucleus]
   Genes: ZDHHC13

640. (No41)
   9.4162e-06 prot_Q5W0Z9 [extracellular] + pmet_HMR_1091 [nucleus] → acetyl-CoA [nucleus] + leukotriene E4 [nucleus]
   Genes: ZDHHC20

641. (No42)
   9.4162e-06 prot_Q8IYP9 [extracellular] + pmet_HMR_1091 [nucleus] → acetyl-CoA [nucleus] + leukotriene E4 [nucleus]
   Genes: ZDHHC23

642. (No43)
   9.4162e-06 prot_Q8IUH5 [extracellular] + pmet_HMR_1091 [nucleus] → acetyl-CoA [nucleus] + leukotriene E4 [nucleus]
   Genes: ZDHHC17

643. (No44)
   9.4162e-06 prot_Q9Y397 [extracellular] + pmet_HMR_1091 [nucleus] → acetyl-CoA [nucleus] + leukotriene E4 [nucleus]
   Genes: ZDHHC9

644. (No45)
   9.4162e-06 prot_Q9H8X9 [extracellular] + pmet_HMR_1091 [nucleus] → acetyl-CoA [nucleus] + leukotriene E4 [nucleus]
   Genes: ZDHHC11

Subsystem: Leukotriene metabolism